SRR9274703.asm1 (Gibbons-Lab/2021_microbiome_course_data): Xenobiotic tolerance
Organism: an organism or community that the file does not name
11 reactions and 3 genes.
The model file names no subsystems; reactions are grouped by the subsystem or pathway that their identifiers have in BiGG, VMH, KEGG or MetaCyc, so a group may be only a fragment of its pathway.

1. TNT nitroreductase 4 Hydroxylamino 2 6 dinitrotoluene
   H+ + 2 NADPH + 2 4 6 Trinitrotoluene → 4 Hydroxylamino 2 6 dinitrotoluene + H2O + 2 NADP+  (cytosol)
   Genes: k141_121_87

2. 2 4 6 dinitrotoluene meisenheimer dihydrideTNT derived hydroxylamines condensation
   4 Hydroxylamino 2 6 dinitrotoluene + 2 4 6 trinitrotoluene Meisenheimer dihydride complex → N N bis 3 5 dinitrotolyl amine + H2O + Nitrite  (cytosol)
   Genes: none (spontaneous)

3. N N bis 3 5 dinitrotolyl  amine extrusion pump
   N N bis 3 5 dinitrotolyl amine [cytosol] + H+ [periplasm] → N N bis 3 5 dinitrotolyl amine [extracellular space] + H+ [cytosol]
   Genes: k141_124_20 and k141_42_95

4. TNT nitroreductase 4 Hydroxylamino 2 6 dinitrotoluene
   H+ + 2 NADH + 2 4 6 Trinitrotoluene → 4 Hydroxylamino 2 6 dinitrotoluene + H2O + 2 NAD+  (cytosol)
   Genes: k141_121_87

5. TNT nitroreductase 2 Hydroxylamino 4 6 dinitrotoluene
   H+ + 2 NADPH + 2 4 6 Trinitrotoluene → 2 Hydroxylamino 4 6 dinitrotoluene + H2O + 2 NADP+  (cytosol)
   Genes: k141_121_87

6. 2 4 6 dinitrotoluene meisenheimer dihydrideTNT derived hydroxylamines condensation
   2 Hydroxylamino 4 6 dinitrotoluene + 2 4 6 trinitrotoluene Meisenheimer dihydride complex → N 2 methyl 3 5 dinitrophenyl 4 methyl 3 5 dinitroaniline + H2O + Nitrite  (cytosol)
   Genes: none (spontaneous)

7. N  2 methyl 3 5 dinitrophenyl  4 methyl 3 5 dinitroaniline extrusion pump
   N 2 methyl 3 5 dinitrophenyl 4 methyl 3 5 dinitroaniline [cytosol] + H+ [periplasm] → N 2 methyl 3 5 dinitrophenyl 4 methyl 3 5 dinitroaniline [extracellular space] + H+ [cytosol]
   Genes: k141_124_20 and k141_42_95

8. TNT nitroreductase 2 Hydroxylamino 4 6 dinitrotoluene
   H+ + 2 NADH + 2 4 6 Trinitrotoluene → 2 Hydroxylamino 4 6 dinitrotoluene + H2O + 2 NAD+  (cytosol)
   Genes: k141_121_87

9. TNT nitroreductase Meisenheimer monohydride complex forming
   H+ + NADPH + 2 2 4 6 Trinitrotoluene → NADP+ + 2 2 4 6 Trinitrotoluene Meisenheimer monohydride complex  (cytosol)

10. TNT nitroreductase Meisenheimer dihydride complex forming
   H+ + NADPH + 2 2 4 6 Trinitrotoluene Meisenheimer monohydride complex → NADP+ + 2 2 4 6 trinitrotoluene Meisenheimer dihydride complex  (cytosol)

11. 2 4 6 trinitrotoluene extrusion pump
   H+ [periplasm] + 2 4 6 Trinitrotoluene [cytosol] → H+ [cytosol] + 2 4 6 Trinitrotoluene [extracellular space]
   Genes: k141_124_20 and k141_42_95